One subsystem of AGORA2 Staphylococcus aureus subsp aureus CIG290, a genome-scale metabolic model of Staphylococcus aureus subsp aureus CIG290, version 2.01: 14 reactions and 13 genes.

- D-ribulose 5-phosphate(2-) → 3,4-dihydroxy-2-butanone 4-phosphate + Formate + proton in the cytosol. 3,4-Dihydroxy-2-butanone-4-phosphate synthase (EC 4.1.99.12), encoded by 931451.3.2335_6.peg. MetaNetX MNXR26412.
- 4-(1-D-Ribitylamino)-5-aminouracil + 3,4-dihydroxy-2-butanone 4-phosphate → 6,7-Dimethyl-8-(1-D-ribityl)lumazine + 2 Water + hydrogenphosphate in the cytosol. riboflavin synthase (EC 2.5.1.9), encoded by 931451.3.2334_8.peg. MetaNetX MNXR82301.
- 2 6,7-Dimethyl-8-(1-D-ribityl)lumazine → 4-(1-D-Ribitylamino)-5-aminouracil + Riboflavin in the cytosol. riboflavin synthase (EC 2.5.1.9), encoded by 931451.3.2336_10.peg. MetaNetX MNXR84099.
- ATP + Riboflavin → ADP + FMN + proton in the cytosol. Riboflavin Kinase (EC 2.7.1.26), encoded by 931451.3.1749_19_17.peg. KEGG R00549; MetaNetX MNXR103429.
- ATP + FMN + proton → Flavin adenine dinucleotide oxidized + Diphosphate in the cytosol. FMN Adenylyltransferase (EC 2.7.7.2), encoded by 931451.3.1749_19_17.peg. Rhea 17240; KEGG R00161; MetaNetX MNXR95501.
- FMN + proton + Nicotinamide adenine dinucleotide - reduced → Reduced FMN + Nicotinamide adenine dinucleotide in the cytosol. FMN reductase (EC 1.5.1.29), encoded by DH59_RS09050. MetaNetX MNXR69003.
- 2,5-Diamino-6-(ribosylamino)-4-(3H)-pyrimidinone 5-phosphate + Water + proton → 5-Amino-6-(5-phosphoribosylamino)uracil + Ammonium in the cytosol. diaminohydroxyphosphoribosylaminopryrimidine deaminase (25drapp) (EC 3.5.4.26), encoded by 931451.3.2337_2_5.peg.
- 5-Amino-6-(5-phosphoribosylamino)uracil + proton + Nicotinamide adenine dinucleotide phosphate - reduced → 5-Amino-6-(5-phosphoribitylamino)uracil + Nicotinamide adenine dinucleotide phosphate in the cytosol. 5-amino-6-(5-phosphoribosylamino)uracil reductase (EC 1.1.1.193), encoded by 931451.3.2337_2_5.peg. MetaNetX MNXR745.
- 5-Amino-6-(5-phosphoribitylamino)uracil + Water → 4-(1-D-Ribitylamino)-5-aminouracil + hydrogenphosphate in the cytosol. pyrimidine phosphatase (EC 3.1.3.-), encoded by 931451.3.1445.peg. MetaNetX MNXR4352.
- 4 Fe2+ + 4 proton + O2 → 4 Fe3+ + 2 Water in the cytosol. Ferroxidase (EC 1.16.3.1), encoded by DH59_RS17630. MetaNetX MNXR2250.
- GTP + 3 Water → 2,5-Diamino-6-hydroxy-4-(5-phosphoribosylamino)-pyrimidine + Formate + 2 proton + Diphosphate in the cytosol. GTP cyclohydrolase II (EC 3.5.4.25), encoded by 931451.3.2335_6.peg. MetaNetX MNXR2835.
- 2,5-Diamino-6-hydroxy-4-(5-phosphoribosylamino)-pyrimidine + Water + proton → 5-Amino-6-(5-phosphoribosylamino)uracil + Ammonium in the cytosol. diaminohydroxyphosphoribosylaminopyrimidine deaminase (EC 3.5.4.26), encoded by DH59_RS15805 and DH59_RS15805. MetaNetX MNXR82287.
- ATP + GTP → AMP + Guanosine 3-diphosphate 5-triphosphate + proton in the cytosol. GTP diphosphokinase (EC 2.7.6.5), encoded by DH59_RS15195 or (DH59_RS11745 or DH59_RS06510). MetaNetX MNXR69192.
- Water + NMN → hydrogenphosphate + N-Ribosylnicotinamide in the cytosol. 5-Nucleotidase (dTMP) (EC 3.1.3.35, 3.1.3.5, 3.1.3.89), encoded by DH59_RS07580. MetaNetX MNXR15016.

Genes: 931451.3.2337_2_5.peg, 931451.3.2335_6.peg, DH59_RS15805, DH59_RS17630, 931451.3.1749_19_17.peg, DH59_RS09050, DH59_RS15195, DH59_RS11745, DH59_RS06510, DH59_RS07580, 931451.3.1445.peg, 931451.3.2334_8.peg, 931451.3.2336_10.peg

Subsystem: Vitamin B2 metabolism